One subsystem of 1260.177 (emmamglass/PATHGENN), a genome-scale metabolic model of Finegoldia magna: 4 reactions and 3 genes.
The model file names no subsystems; reactions are grouped by the subsystem or pathway that their identifiers have in BiGG, VMH, KEGG or MetaCyc, so a group may be only a fragment of its pathway.
The model names genes by KEGG entries, such as fma:FMG_1264. These are probably homologs, not this organism's own genes.

1. O-Phospho-4-hydroxy-L-threonine phospho-lyase (adding water), EC 4.2.3.1
   4-(Phosphonooxy)-threonine + H2O -> 4-Hydroxy-L-threonine + Phosphate  (cytosol)
   Genes: fma:FMG_1264 or fma:FMG_0320

2. Rxnbwi-11.D, EC 2.7.1.35
   Pyridoxal + ATP <-> ADP + Pyridoxal phosphate + H+  (cytosol)
   Genes: fma:FMG_0422

3. 2.7.1.35 (Plastidal), EC 2.7.1.-
   Pyridoxol + ATP <-> Pyridoxine phosphate + ADP + H+  (cytosol)
   Genes: fma:FMG_0422

4. 2.7.1.35 (Plastidal)
   PM + ATP <-> ADP + H+ + Pyridoxamine phosphate  (cytosol)
   Genes: fma:FMG_0422

Genes: fma:FMG_1264, fma:FMG_0320, fma:FMG_0422

Subsystem: Vitamin B6 metabolism